Transport, Inner Membrane in Escherichia coli str. K-12 substr. MG1655 (part 1 of 2)
Subsystem of tyr_ana (SBRG/MetPath), a genome-scale metabolic model of Escherichia coli str. K-12 substr. MG1655. It holds 332 reactions and 248 genes.

- 1,2-Diacyl-sn-glycerol (didodecanoyl, n-C12:0) [periplasm] -> 1,2-Diacyl-sn-glycerol (didodecanoyl, n-C12:0) [cytosol]. 1,2 diacylglycerol transport via flipping (periplasm to cytoplasm, n-C12:0), no gene assigned.
- 1,2-Diacyl-sn-glycerol (ditetradecanoyl, n-C14:0) [periplasm] -> 1,2-Diacyl-sn-glycerol (ditetradecanoyl, n-C14:0) [cytosol]. 1,2 diacylglycerol transport via flipping (periplasm to cytoplasm, n-C14:0), no gene assigned.
- 1,2-Diacyl-sn-glycerol (ditetradec-7-enoyl, n-C14:1) [periplasm] -> 1,2-Diacyl-sn-glycerol (ditetradec-7-enoyl, n-C14:1) [cytosol]. 1,2 diacylglycerol transport via flipping (periplasm to cytoplasm, n-C14:1), no gene assigned.
- 1,2-Diacyl-sn-glycerol (dihexadecanoyl, n-C16:0) [periplasm] -> 1,2-Diacyl-sn-glycerol (dihexadecanoyl, n-C16:0) [cytosol]. 1,2 diacylglycerol transport via flipping (periplasm to cytoplasm, n-C16:0), no gene assigned.
- 1,2-Diacyl-sn-glycerol (dihexadec-9-enoyl, n-C16:1) [periplasm] -> 1,2-Diacyl-sn-glycerol (dihexadec-9-enoyl, n-C16:1) [cytosol]. 1,2 diacylglycerol transport via flipping (periplasm to cytoplasm, n-C16:1), no gene assigned.
- 1,2-Diacyl-sn-glycerol (dioctadecanoyl, n-C18:0) [periplasm] -> 1,2-Diacyl-sn-glycerol (dioctadecanoyl, n-C18:0) [cytosol]. 1,2 diacylglycerol transport via flipping (periplasm to cytoplasm, n-C18:0), no gene assigned.
- 1,2-Diacyl-sn-glycerol (dioctadec-11-enoyl, n-C18:1) [periplasm] -> 1,2-Diacyl-sn-glycerol (dioctadec-11-enoyl, n-C18:1) [cytosol]. 1,2 diacylglycerol transport via flipping (periplasm to cytoplasm, n-C18:1), no gene assigned.
- (R)-Propane-1,2-diol [periplasm] <-> (R)-Propane-1,2-diol [cytosol]. (R)-Propane-1,2-diol facilitated transport (periplasm), no gene assigned.
- (S)-Propane-1,2-diol [periplasm] <-> (S)-Propane-1,2-diol [cytosol]. (S)-Propane-1,2-diol facilitated transport (periplasm), no gene assigned.
- ATP [cytosol] + H2O [cytosol] + 1,4-alpha-D-glucan [periplasm] -> 1,4-alpha-D-glucan [cytosol] + ADP [cytosol] + H+ [cytosol] + Phosphate [cytosol]. 1,4-alpha-D-glucan transport via ABC system (periplasm), encoded by malE and malF and malG and malK.
- 2,3-diaminopropionate [periplasm] + H+ [periplasm] -> 2,3-diaminopropionate [cytosol] + H+ [cytosol]. 2,3-diaminopropionate transport in via proton symport, no gene assigned.
- 2-dodecanoyl-sn-glycerol 3-phosphate [periplasm] -> 2-dodecanoyl-sn-glycerol 3-phosphate [cytosol]. 2-Acyl-sn-glycero-3-phosphatidate (n-C12:0) transporter via facilitated diffusion (periplasm), encoded by lplT.
- 2-tetradecanoyl-sn-glycerol 3-phosphate [periplasm] -> 2-tetradecanoyl-sn-glycerol 3-phosphate [cytosol]. 2-Acyl-sn-glycero-3-phosphatidate (n-C14:0) transporter via facilitated diffusion (periplasm), encoded by lplT.
- 2-tetradec-7-enoyl-sn-glycerol 3-phosphate [periplasm] -> 2-tetradec-7-enoyl-sn-glycerol 3-phosphate [cytosol]. 2-Acyl-sn-glycero-3-phosphatidate (n-C14:1) transporter via facilitated diffusion (periplasm), encoded by lplT.
- 2-hexadecanoyl-sn-glycerol 3-phosphate [periplasm] -> 2-hexadecanoyl-sn-glycerol 3-phosphate [cytosol]. 2-Acyl-sn-glycero-3-phosphatidate (n-C16:0) transporter via facilitated diffusion (periplasm), encoded by lplT.
- 2-hexadec-9-enoyl-sn-glycerol 3-phosphate [periplasm] -> 2-hexadec-9-enoyl-sn-glycerol 3-phosphate [cytosol]. 2-Acyl-sn-glycero-3-phosphatidate (n-C16:1) transporter via facilitated diffusion (periplasm), encoded by lplT.
- 2-octadecanoyl-sn-glycerol 3-phosphate [periplasm] -> 2-octadecanoyl-sn-glycerol 3-phosphate [cytosol]. 2-Acyl-sn-glycero-3-phosphatidate (n-C18:0) transporter via facilitated diffusion (periplasm), encoded by lplT.
- 2-octadec-11-enoyl-sn-glycerol 3-phosphate [periplasm] -> 2-octadec-11-enoyl-sn-glycerol 3-phosphate [cytosol]. 2-Acyl-sn-glycero-3-phosphatidate (n-C18:1) transporter via facilitated diffusion (periplasm), encoded by lplT.
- 2-Acyl-sn-glycero-3-phosphoethanolamine (n-C12:0) [periplasm] -> 2-Acyl-sn-glycero-3-phosphoethanolamine (n-C12:0) [cytosol]. 2-Acyl-sn-glycero-3-phosphoethanolamine (n-C12:0) transporter via facilitated diffusion (periplasm), encoded by lplT.
- 2-Acyl-sn-glycero-3-phosphoethanolamine (n-C14:0) [periplasm] -> 2-Acyl-sn-glycero-3-phosphoethanolamine (n-C14:0) [cytosol]. 2-Acyl-sn-glycero-3-phosphoethanolamine (n-C14:0) transporter via facilitated diffusion (periplasm), encoded by lplT.
- 2-Acyl-sn-glycero-3-phosphoethanolamine (n-C14:1) [periplasm] -> 2-Acyl-sn-glycero-3-phosphoethanolamine (n-C14:1) [cytosol]. 2-Acyl-sn-glycero-3-phosphoethanolamine (n-C14:1) transporter via facilitated diffusion (periplasm), encoded by lplT.
- 2-Acyl-sn-glycero-3-phosphoethanolamine (n-C16:0) [periplasm] -> 2-Acyl-sn-glycero-3-phosphoethanolamine (n-C16:0) [cytosol]. 2-Acyl-sn-glycero-3-phosphoethanolamine (n-C16:0) transporter via facilitated diffusion (periplasm), encoded by lplT.
- 2-Acyl-sn-glycero-3-phosphoethanolamine (n-C16:1) [periplasm] -> 2-Acyl-sn-glycero-3-phosphoethanolamine (n-C16:1) [cytosol]. 2-Acyl-sn-glycero-3-phosphoethanolamine (n-C16:1) transporter via facilitated diffusion (periplasm), encoded by lplT.
- 2-Acyl-sn-glycero-3-phosphoethanolamine (n-C18:0) [periplasm] -> 2-Acyl-sn-glycero-3-phosphoethanolamine (n-C18:0) [cytosol]. 2-Acyl-sn-glycero-3-phosphoethanolamine (n-C18:0) transporter via facilitated diffusion (periplasm), encoded by lplT.
- 2-Acyl-sn-glycero-3-phosphoethanolamine (n-C18:1) [periplasm] -> 2-Acyl-sn-glycero-3-phosphoethanolamine (n-C18:1) [cytosol]. 2-Acyl-sn-glycero-3-phosphoethanolamine (n-C18:1) transporter via facilitated diffusion (periplasm), encoded by lplT.
- 2-Acyl-sn-glycero-3-phosphoglycerol (n-C12:0) [periplasm] -> 2-Acyl-sn-glycero-3-phosphoglycerol (n-C12:0) [cytosol]. 2-Acyl-sn-glycero-3-phosphoglycerol (n-C12:0) transporter via facilitated diffusion (periplasm), encoded by lplT.
- 2-Acyl-sn-glycero-3-phosphoglycerol (n-C14:0) [periplasm] -> 2-Acyl-sn-glycero-3-phosphoglycerol (n-C14:0) [cytosol]. 2-Acyl-sn-glycero-3-phosphoglycerol (n-C14:0) transporter via facilitated diffusion (periplasm), encoded by lplT.
- 2-Acyl-sn-glycero-3-phosphoglycerol (n-C14:1) [periplasm] -> 2-Acyl-sn-glycero-3-phosphoglycerol (n-C14:1) [cytosol]. 2-Acyl-sn-glycero-3-phosphoglycerol (n-C14:1) transporter via facilitated diffusion (periplasm), encoded by lplT.
- 2-Acyl-sn-glycero-3-phosphoglycerol (n-C16:0) [periplasm] -> 2-Acyl-sn-glycero-3-phosphoglycerol (n-C16:0) [cytosol]. 2-Acyl-sn-glycero-3-phosphoglycerol (n-C16:0) transporter via facilitated diffusion (periplasm), encoded by lplT.
- 2-Acyl-sn-glycero-3-phosphoglycerol (n-C16:1) [periplasm] -> 2-Acyl-sn-glycero-3-phosphoglycerol (n-C16:1) [cytosol]. 2-Acyl-sn-glycero-3-phosphoglycerol (n-C16:1) transporter via facilitated diffusion (periplasm), encoded by lplT.
- 2-Acyl-sn-glycero-3-phosphoglycerol (n-C18:0) [periplasm] -> 2-Acyl-sn-glycero-3-phosphoglycerol (n-C18:0) [cytosol]. 2-Acyl-sn-glycero-3-phosphoglycerol (n-C18:0) transporter via facilitated diffusion (periplasm), encoded by lplT.
- 2-Acyl-sn-glycero-3-phosphoglycerol (n-C18:1) [periplasm] -> 2-Acyl-sn-glycero-3-phosphoglycerol (n-C18:1) [cytosol]. 2-Acyl-sn-glycero-3-phosphoglycerol (n-C18:1) transporter via facilitated diffusion (periplasm), encoded by lplT.
- 3-Hydroxypropanoate [cytosol] + H+ [cytosol] -> 3-Hydroxypropanoate [periplasm] + H+ [periplasm]. 3-hydroxypropionate transport via proton symport (periplasm), no gene assigned.
- 5-Dehydro-D-gluconate [periplasm] + H+ [periplasm] <-> 5-Dehydro-D-gluconate [cytosol] + H+ [cytosol]. 5-Dehydro-D-gluconate transport via proton symport, reversible (periplasm), encoded by idnT.
- 5-Methylthio-D-ribose [cytosol] + H+ [cytosol] -> 5-Methylthio-D-ribose [periplasm] + H+ [periplasm]. 5-Methylthio-D-ribose transport via proton symport (periplasm), no gene assigned.
- Acetoacetate [periplasm] + H+ [periplasm] <-> Acetoacetate [cytosol] + H+ [cytosol]. Acetoacetate transport via proton symport  (periplasm), encoded by atoE.
- Acetaldehyde [periplasm] <-> Acetaldehyde [cytosol]. Acetaldehyde reversible transport (periplasm), spontaneous (no gene).
- Phosphoenolpyruvate [cytosol] + N-Acetyl-D-glucosamine [periplasm] -> N-Acetyl-D-glucosamine 6-phosphate [cytosol] + Pyruvate [cytosol]. N-Acetyl-D-glucosamine transport via PEP:Pyr PTS  (periplasm), encoded by (crr and ptsG and ptsH and ptsI) or (nagE and ptsH and ptsI).
- H+ [periplasm] + Pyruvate [periplasm] <-> H+ [cytosol] + Pyruvate [cytosol]. Pyruvate reversible transport via proton symport (periplasm), no gene assigned.
- Phosphoenolpyruvate [cytosol] + N-Acetyl-D-mannosamine [periplasm] -> N-Acetyl-D-mannosamine 6-phosphate [cytosol] + Pyruvate [cytosol]. N-acetyl-D-mannosamine transport via PTS  (periplasm), encoded by manX and manY and manZ and ptsH and ptsI.
- Phosphoenolpyruvate [cytosol] + N-Acetylmuramate [periplasm] -> N-acetylmuramate 6-phosphate [cytosol] + Pyruvate [cytosol]. N-acetylmuramate transport via PEP:Pyr PTS (periplasm), encoded by crr and murP and ptsH and ptsI.
- N-Acetylneuraminate [periplasm] + H+ [periplasm] -> N-Acetylneuraminate [cytosol] + H+ [cytosol]. N-acetylneuraminate proton symport (periplasm), encoded by nanT.
- O-Acetyl-L-serine [cytosol] -> O-Acetyl-L-serine [periplasm]. O-Acetyl-L-serine export via facilitated transport, encoded by eamB or eamA.
- Acetate [periplasm] + H+ [periplasm] <-> Acetate [cytosol] + H+ [cytosol]. Acetate reversible transport via proton symport (periplasm), no gene assigned.
- Acetate [periplasm] + Sodium [periplasm] -> Acetate [cytosol] + Sodium [cytosol]. Na+/Acetate symport (periplasm), encoded by actP.
- Adenine [periplasm] + H+ [periplasm] <-> Adenine [cytosol] + H+ [cytosol]. Adenine transport via proton symport (reversible) (periplasm), encoded by xanP or adeP.
- Adenosine [periplasm] + H+ [periplasm] -> Adenosine [cytosol] + H+ [cytosol]. Adenosine transport in via proton symport (periplasm), encoded by nupG or nupC.
- Adenosine [periplasm] + H+ [periplasm] <-> Adenosine [cytosol] + H+ [cytosol]. Adenosine transport in via proton symport (periplasm), encoded by xapB.
- ATP [cytosol] + H2O [cytosol] + Adenosylcobalamin [periplasm] -> Adenosylcobalamin [cytosol] + ADP [cytosol] + H+ [cytosol] + Phosphate [cytosol]. Adenosylcobalamin transport via ABC system (periplasm), encoded by btuC and btuD and btuF.
- 2-Oxoglutarate [periplasm] + H+ [periplasm] <-> 2-Oxoglutarate [cytosol] + H+ [cytosol]. 2-oxoglutarate reversible transport via symport (periplasm), encoded by kgtP.
- ATP [cytosol] + H2O [cytosol] + D-Alanyl-D-alanine [periplasm] -> ADP [cytosol] + D-Alanyl-D-alanine [cytosol] + H+ [cytosol] + Phosphate [cytosol]. D-alanyl-D-alanine (DalaDala) transport via ABC system (periplasm), encoded by (ddpA and ddpB and ddpC and ddpD and ddpF) or (dppA and dppB and dppC and dppD and dppF).
- ATP [cytosol] + H2O [cytosol] + L-Alanine [periplasm] -> ADP [cytosol] + L-Alanine [cytosol] + H+ [cytosol] + Phosphate [cytosol]. L-alanine transport via ABC system (periplasm), encoded by livF and livG and livH and livJ and livM.
- L-Alanine [periplasm] + H+ [periplasm] <-> L-Alanine [cytosol] + H+ [cytosol]. L-alanine transport in via proton symport (periplasm), no gene assigned.
- L-Alanine [periplasm] + H+ [periplasm] -> L-Alanine [cytosol] + H+ [cytosol]. L-alanine transport in via proton symport (periplasm), encoded by cycA.
- L-Alanine [periplasm] + Sodium [periplasm] -> L-Alanine [cytosol] + Sodium [cytosol]. L-alanine transport in via sodium symport (periplasm), encoded by yaaJ.
- Allantoin [periplasm] + H+ [periplasm] <-> Allantoin [cytosol] + H+ [cytosol]. Allantoin transport in via proton symport (periplasm), encoded by allW.
- ATP [cytosol] + H2O [cytosol] + D-Allose [periplasm] -> ADP [cytosol] + D-Allose [cytosol] + H+ [cytosol] + Phosphate [cytosol]. D-allose transport via ABC system (periplasm), encoded by alsA and alsB and alsC.
- ATP [cytosol] + H2O [cytosol] + Aerobactin [periplasm] -> ADP [cytosol] + Aerobactin [cytosol] + H+ [cytosol] + Phosphate [cytosol]. Aerobactin transport via ABC system (periplasm), encoded by fhuB and fhuC and fhuD.
- Phosphoenolpyruvate [cytosol] + Arbutin [periplasm] -> Arbutin 6-phosphate [cytosol] + Pyruvate [cytosol]. Arbutin transport via PEP:Pyr PTS (periplasm), encoded by (bglF and ptsH and ptsI) or (ascF and ptsH and ptsI).
- Phosphoenolpyruvate [cytosol] + L-Ascorbate [periplasm] -> L-ascorbate-6-phosphate [cytosol] + Pyruvate [cytosol]. L-ascorbate transport via PEP:Pyr PTS (periplasm), encoded by ptsH and ptsI and ulaC and ulaB and ulaA.
- ATP [cytosol] + H2O [cytosol] + L-Asparagine [periplasm] -> ADP [cytosol] + L-Asparagine [cytosol] + H+ [cytosol] + Phosphate [cytosol]. L-asparagine transport via ABC system (periplasm), no gene assigned.
- L-Asparagine [periplasm] + H+ [periplasm] <-> L-Asparagine [cytosol] + H+ [cytosol]. L-asparagine reversible transport via proton symport (periplasm), encoded by ansP.
- Arsenite [cytosol] + ATP [cytosol] + H2O [cytosol] -> ADP [cytosol] + H+ [cytosol] + Phosphate [cytosol] + Arsenite [periplasm]. Arsenite efflux via ATP hydrolysis (periplasm) (EC 3.6.3.16), encoded by arsB.
- ATP [cytosol] + H2O [cytosol] + L-Aspartate [periplasm] -> ADP [cytosol] + L-Aspartate [cytosol] + H+ [cytosol] + Phosphate [cytosol]. L-aspartate transport via ABC system (periplasm) (EC 3.6.3.21), encoded by gltI and gltJ and gltK and gltL.
- L-Aspartate [periplasm] + H+ [periplasm] <-> L-Aspartate [cytosol] + H+ [cytosol]. L-aspartate transport in via proton symport (periplasm), no gene assigned.
- L-Aspartate [periplasm] + 2 H+ [periplasm] -> L-Aspartate [cytosol] + 2 H+ [cytosol]. Aspartate transport via proton symport (2 H) (periplasm), encoded by dctA.
- L-Aspartate [periplasm] + 3 H+ [periplasm] -> L-Aspartate [cytosol] + 3 H+ [cytosol]. L-asparate transport via proton symport (3 H) (periplasm), encoded by dcuA or dcuB.
- L-Aspartate [periplasm] + H+ [periplasm] -> L-Aspartate [cytosol] + H+ [cytosol]. L-aspartate transport in via proton symport (periplasm), encoded by gltP.
- Beta-Alanine [periplasm] + H+ [periplasm] -> Beta-Alanine [cytosol] + H+ [cytosol]. Beta-alanine transport in via proton symport (periplasm), encoded by cycA.
- Biotin [periplasm] + H+ [periplasm] -> Biotin [cytosol] + H+ [cytosol]. Biotin transport via proton symport (periplasm), no gene assigned.
- ATP [cytosol] + H2O [cytosol] + Butanesulfonate [periplasm] -> ADP [cytosol] + Butanesulfonate [cytosol] + H+ [cytosol] + Phosphate [cytosol]. Butanesulfonate transport via ABC system (periplasm), encoded by (ssuA and ssuB and ssuC) or (tauA and tauB and tauC).
- Butyrate (n-C4:0) [periplasm] + H+ [periplasm] <-> Butyrate (n-C4:0) [cytosol] + H+ [cytosol]. Butyrate transport via proton symport, reversible (periplasm), encoded by atoE.
- ATP [cytosol] + H2O [cytosol] + Cobinamide [periplasm] -> ADP [cytosol] + Cobinamide [cytosol] + H+ [cytosol] + Phosphate [cytosol]. Cobinamide transport via ABC system (uptake, periplasm) (EC 3.6.3.33), encoded by btuC and btuD and btuF.
- ATP [cytosol] + H2O [cytosol] + Cob(I)alamin [periplasm] -> ADP [cytosol] + Cob(I)alamin [cytosol] + H+ [cytosol] + Phosphate [cytosol]. Cob(1)alamin transport via ABC system (periplasm) (EC 3.6.3.33), encoded by btuC and btuD and btuF.
- ATP [cytosol] + H2O [cytosol] + Cys-Gly [periplasm] -> ADP [cytosol] + Cys-Gly [cytosol] + H+ [cytosol] + Phosphate [cytosol]. L-Cysteinylglycine (Cys-Gly) transport via ABC system (periplasm), encoded by dppA and dppB and dppC and dppD and dppF.
- ATP [cytosol] + H2O [cytosol] + Choline [periplasm] -> ADP [cytosol] + Choline [cytosol] + H+ [cytosol] + Phosphate [cytosol]. Choline transport via ABC system (periplasm), encoded by yehW and yehX and yehY and osmF.
- Choline [periplasm] + H+ [periplasm] -> Choline [cytosol] + H+ [cytosol]. Choline transport via proton symport (periplasm), encoded by betT or yeaV.
- Phosphoenolpyruvate [cytosol] + N,N'-diacetylchitobiose [periplasm] -> Diacetylchitobiose-6-phosphate [cytosol] + Pyruvate [cytosol]. Chitobiose transport via PEP:Pyr PTS (periplasm), encoded by ptsI.
- CO2 [periplasm] <-> CO2 [cytosol]. CO2 transporter via diffusion (periplasm), spontaneous (no gene).
- ATP [cytosol] + H2O [cytosol] + Coprogen [periplasm] -> ADP [cytosol] + Coprogen [cytosol] + H+ [cytosol] + Phosphate [cytosol]. Coprogen transport via ABC system (periplasm), encoded by fhuB and fhuC and fhuD.
- ATP [cytosol] + H2O [cytosol] + L-Carnitine [periplasm] -> ADP [cytosol] + L-Carnitine [cytosol] + H+ [cytosol] + Phosphate [cytosol]. L-carnitine transport via ABC system (periplasm), encoded by proV and proW and proX.
- L-Carnitine [periplasm] + H+ [periplasm] <-> L-Carnitine [cytosol] + H+ [cytosol]. L-carnitine outward transport (H+ antiport), encoded by proP.
- Gamma-butyrobetaine [cytosol] + L-Carnitine [periplasm] -> L-Carnitine [cytosol] + Gamma-butyrobetaine [periplasm]. Carnitine/butyrobetaine antiporter (periplasm), encoded by caiT.
- Cytosine [periplasm] + H+ [periplasm] -> Cytosine [cytosol] + H+ [cytosol]. Cytosine transport in via proton symport (periplasm), encoded by codB.
- ATP [cytosol] + H2O [cytosol] + Crotonobetaine [periplasm] -> ADP [cytosol] + Crotonobetaine [cytosol] + H+ [cytosol] + Phosphate [cytosol]. Crotonobetaine transport via ABC system (periplasm), encoded by proV and proW and proX.
- Crotonobetaine [periplasm] + H+ [periplasm] <-> Crotonobetaine [cytosol] + H+ [cytosol]. Cronobetaine outward transport (H+ antiport), encoded by proP.
- Cyanate [periplasm] + H+ [periplasm] -> Cyanate [cytosol] + H+ [cytosol]. Cyanate transport via proton symport (periplasm), encoded by cynX.
- ATP [cytosol] + H2O [cytosol] + D-Cysteine [periplasm] -> ADP [cytosol] + D-Cysteine [cytosol] + H+ [cytosol] + Phosphate [cytosol]. D-cysteine uptake via ABC system (periplasm), no gene assigned.
- Cytidine [periplasm] + H+ [periplasm] -> Cytidine [cytosol] + H+ [cytosol]. Cytidine transport in via proton symport (periplasm), encoded by nupC or nupG.
- Cytidine [periplasm] + H+ [periplasm] <-> Cytidine [cytosol] + H+ [cytosol]. Cytidine transport in via proton symport (periplasm), encoded by xapB.
- H+ [periplasm] + D-Lactate [periplasm] <-> H+ [cytosol] + D-Lactate [cytosol]. D-lactate transport via proton symport (periplasm), encoded by lldP or glcA.
- Deoxyadenosine [periplasm] + H+ [periplasm] -> Deoxyadenosine [cytosol] + H+ [cytosol]. Deoxyadenosine transport in via proton symport (periplasm), encoded by nupG or nupC.
- D-Alanine [periplasm] + H+ [periplasm] -> D-Alanine [cytosol] + H+ [cytosol]. D-alanine transport in via proton symport (periplasm), encoded by cycA.
- ATP [cytosol] + H2O [cytosol] + Meso-2,6-Diaminoheptanedioate [periplasm] -> Meso-2,6-Diaminoheptanedioate [cytosol] + ADP [cytosol] + H+ [cytosol] + Phosphate [cytosol]. M-diaminopimelic acid ABC transport (periplasm), no gene assigned.
- Deoxycytidine [periplasm] + H+ [periplasm] -> Deoxycytidine [cytosol] + H+ [cytosol]. Deoxycytidine transport in via proton symport (periplasm), encoded by nupC or nupG.
- 2-Dehydro-3-deoxy-D-gluconate [periplasm] + H+ [periplasm] <-> 2-Dehydro-3-deoxy-D-gluconate [cytosol] + H+ [cytosol]. 2-dehydro-3-deoxy-D-gluconate transport via proton symport, reversible (periplasm), encoded by kdgT.
- Deoxyguanosine [periplasm] + H+ [periplasm] -> Deoxyguanosine [cytosol] + H+ [cytosol]. Deoxyguanosine transport in via proton symport (periplasm), encoded by nupG.
- Dihydroxyacetone [periplasm] <-> Dihydroxyacetone [cytosol]. Dihydroxyacetone transport via facilitated diffusion (periplasm), no gene assigned.
- Deoxyinosine [periplasm] + H+ [periplasm] -> Deoxyinosine [cytosol] + H+ [cytosol]. Deoxyinosine transport in via proton symport (periplasm), encoded by nupG.
- Dimethyl sulfoxide [periplasm] <-> Dimethyl sulfoxide [cytosol]. Dimethyl sulfoxide transport via diffusion (periplasm), spontaneous (no gene).
- H+ [periplasm] + D-Serine [periplasm] -> H+ [cytosol] + D-Serine [cytosol]. D-serine transport in via proton symport (periplasm), encoded by cycA.
- Deoxyuridine [periplasm] + H+ [periplasm] -> Deoxyuridine [cytosol] + H+ [cytosol]. Deoxyuridine transport in via proton symport (periplasm), encoded by nupG or nupC.
- Ethanolamine [periplasm] + H+ [periplasm] -> Ethanolamine [cytosol] + H+ [cytosol]. Ethanolamine transport in via proton symport, no gene assigned.
- ATP [cytosol] + H2O [cytosol] + Ethanesulfonate [periplasm] -> ADP [cytosol] + Ethanesulfonate [cytosol] + H+ [cytosol] + Phosphate [cytosol]. Ethanesulfonate transport via ABC system (periplasm), encoded by ssuA and ssuB and ssuC.
- Ethanol [periplasm] <-> Ethanol [cytosol]. Ethanol reversible transport via diffusion (periplasm), spontaneous (no gene).
- 2 Phosphate [cytosol] + D-Fructose 6-phosphate [periplasm] -> D-Fructose 6-phosphate [cytosol] + 2 Phosphate [periplasm]. Fructose-6-phosphate transport via phosphate antiport (periplasm), encoded by uhpT.
- Formaldehyde [periplasm] <-> Formaldehyde [cytosol]. Formaldehyde transport via diffusion (periplasm), spontaneous (no gene).
- Enterochelin [cytosol] + H+ [periplasm] -> H+ [cytosol] + Enterochelin [periplasm]. Enterochelin transport (secretion), encoded by entS.
- Fructoselysine [periplasm] + H+ [periplasm] -> Fructoselysine [cytosol] + H+ [cytosol]. Fructoselysine transport via proton symport (periplasm), encoded by frlA.
- D-Fructuronate [periplasm] + H+ [periplasm] <-> D-Fructuronate [cytosol] + H+ [cytosol]. D-fructuronate transport via proton symport, reversible (periplasm), encoded by gntP.
- Phosphoenolpyruvate [cytosol] + D-Fructose [periplasm] -> D-Fructose 6-phosphate [cytosol] + Pyruvate [cytosol]. Fructose transport via PEP:Pyr PTS (f6p generating) (periplasm), encoded by manX and manY and manZ and ptsH and ptsI.
- Phosphoenolpyruvate [cytosol] + D-Fructose [periplasm] -> D-Fructose 1-phosphate [cytosol] + Pyruvate [cytosol]. D-fructose transport via PEP:Pyr PTS (periplasm), encoded by fruA and fruB and ptsH and ptsI.
- L-Fucose [periplasm] + H+ [periplasm] <-> L-Fucose [cytosol] + H+ [cytosol]. L-fucose transport via proton symport (periplasm), encoded by fucP.
- Fumarate [periplasm] + 2 H+ [periplasm] -> Fumarate [cytosol] + 2 H+ [cytosol]. Fumarate transport via proton symport (2 H) (periplasm), encoded by dctA.
- Fumarate [periplasm] + 3 H+ [periplasm] -> Fumarate [cytosol] + 3 H+ [cytosol]. Fumarate transport via proton symport (3 H) (periplasm), encoded by dcuA or dcuB or dcuC.
- ATP [cytosol] + H2O [cytosol] + Sn-Glycero-3-phosphocholine [periplasm] -> ADP [cytosol] + Sn-Glycero-3-phosphocholine [cytosol] + H+ [cytosol] + Phosphate [cytosol]. Sn-glycerol-3-phosphocholine transport via ABC system (periplasm), encoded by ugpA and ugpB and ugpC and ugpE.
- ATP [cytosol] + H2O [cytosol] + Sn-Glycero-3-phosphoethanolamine [periplasm] -> ADP [cytosol] + Sn-Glycero-3-phosphoethanolamine [cytosol] + H+ [cytosol] + Phosphate [cytosol]. Sn-glycerol-3-phosphoethanolamine transport via ABC system (periplasm), encoded by ugpA and ugpB and ugpC and ugpE.
- ATP [cytosol] + H2O [cytosol] + Glycerophosphoglycerol [periplasm] -> ADP [cytosol] + Glycerophosphoglycerol [cytosol] + H+ [cytosol] + Phosphate [cytosol]. Sn-glycerol-3-phosphoglycerol transport via ABC system (periplasm), encoded by ugpA and ugpB and ugpC and ugpE.
- ATP [cytosol] + H2O [cytosol] + Sn-Glycero-3-phospho-1-inositol [periplasm] -> ADP [cytosol] + Sn-Glycero-3-phospho-1-inositol [cytosol] + H+ [cytosol] + Phosphate [cytosol]. Sn-glycerol-3-phosphoethanolamine transport via ABC system (periplasm), encoded by ugpA and ugpB and ugpC and ugpE.
- ATP [cytosol] + H2O [cytosol] + Glycerophosphoserine [periplasm] -> ADP [cytosol] + Glycerophosphoserine [cytosol] + H+ [cytosol] + Phosphate [cytosol]. Sn-glycerol-3-phosphoserine transport via ABC system (periplasm), encoded by ugpA and ugpB and ugpC and ugpE.
- 2 Phosphate [cytosol] + D-Glucose 6-phosphate [periplasm] -> D-Glucose 6-phosphate [cytosol] + 2 Phosphate [periplasm]. Glucose-6-phosphate transport via phosphate antiport (periplasm), encoded by uhpT.
- L-Galactonate [periplasm] + H+ [periplasm] -> L-Galactonate [cytosol] + H+ [cytosol]. L-galactonate transport via proton symport (periplasm), encoded by lgoT.
- D-Galactonate [periplasm] + H+ [periplasm] -> D-Galactonate [cytosol] + H+ [cytosol]. D-galactonate transport via proton symport (periplasm), encoded by dgoT.
- D-Galactarate [periplasm] + H+ [periplasm] <-> D-Galactarate [cytosol] + H+ [cytosol]. D-galactarte transport via proton symport, reversible (periplasm), encoded by gudP or garP.
- Phosphoenolpyruvate [cytosol] + Galactitol [periplasm] -> Galactitol 1-phosphate [cytosol] + Pyruvate [cytosol]. Galactitol transport via PEP:Pyr PTS (periplasm), encoded by gatA and gatB and gatC and ptsH and ptsI.
- D-Galacturonate [periplasm] + H+ [periplasm] <-> D-Galacturonate [cytosol] + H+ [cytosol]. D-galacturonate transport via proton symport, reversible (periplasm), encoded by exuT.
- ATP [cytosol] + H2O [cytosol] + D-Galactose [periplasm] -> ADP [cytosol] + D-Galactose [cytosol] + H+ [cytosol] + Phosphate [cytosol]. D-galactose transport via ABC system (periplasm) (EC 3.6.3.17), encoded by (mglA and mglB and mglC) or (yjfF and ytfQ and ytfR and ytfT).
- D-Galactose [periplasm] + H+ [periplasm] -> D-Galactose [cytosol] + H+ [cytosol]. D-galactose transport in via proton symport (periplasm), encoded by galP.
- 2 Phosphate [cytosol] + D-Glucosamine 6-phosphate [periplasm] -> D-Glucosamine 6-phosphate [cytosol] + 2 Phosphate [periplasm]. D-Glucosamine 6-phosphate transport via phosphate antiport (periplasm), encoded by uhpT.
- Phosphoenolpyruvate [cytosol] + D-Glucosamine [periplasm] -> D-Glucosamine 6-phosphate [cytosol] + Pyruvate [cytosol]. D-glucosamine transport via PEP:Pyr PTS (periplasm), encoded by manX and manY and manZ and ptsH and ptsI.
- D-Gluconate [periplasm] + H+ [periplasm] <-> D-Gluconate [cytosol] + H+ [cytosol]. D-gluconate transport via proton symport, reversible (periplasm), encoded by gntP or gntU or gntT or idnT.
- D-Glucarate [periplasm] + H+ [periplasm] <-> D-Glucarate [cytosol] + H+ [cytosol]. D-glucarate transport via proton symport, reversible (periplasm), encoded by garP or gudP.
- D-Glucuronate [periplasm] + H+ [periplasm] <-> D-Glucuronate [cytosol] + H+ [cytosol]. D-glucuronate transport via proton symport, reversible (periplasm), encoded by kdgT or exuT.
- ATP [cytosol] + H2O [cytosol] + D-Glucose [periplasm] -> ADP [cytosol] + D-Glucose [cytosol] + H+ [cytosol] + Phosphate [cytosol]. D-glucose transport via ABC system (periplasm) (EC 3.6.3.17), encoded by mglA and mglB and mglC.
- Phosphoenolpyruvate [cytosol] + D-Glucose [periplasm] -> D-Glucose 6-phosphate [cytosol] + Pyruvate [cytosol]. D-glucose transport via PEP:Pyr PTS (periplasm), encoded by (crr and malX and ptsH and ptsI) or (crr and ptsG and ptsH and ptsI) or (manX and manY and manZ and ptsH and ptsI).
- D-Glucose [periplasm] + H+ [periplasm] -> D-Glucose [cytosol] + H+ [cytosol]. D-glucose transport in via proton symport (periplasm), encoded by galP.
- ATP [cytosol] + H2O [cytosol] + L-Glutamine [periplasm] -> ADP [cytosol] + L-Glutamine [cytosol] + H+ [cytosol] + Phosphate [cytosol]. L-glutamine transport via ABC system (periplasm) (EC 3.6.3.21), encoded by glnH and glnP and glnQ.
- ATP [cytosol] + H2O [cytosol] + L-Glutamate [periplasm] -> ADP [cytosol] + L-Glutamate [cytosol] + H+ [cytosol] + Phosphate [cytosol]. L-glutamate transport via ABC system (periplasm) (EC 3.6.3.21), encoded by gltI and gltJ and gltK and gltL.
- 4-Aminobutanoate [cytosol] + L-Glutamate [periplasm] <-> L-Glutamate [cytosol] + 4-Aminobutanoate [periplasm]. 4-aminobutyrate/glutamate antiport (periplasm), encoded by gadC.
- 4-Aminobutanoate [periplasm] + H+ [periplasm] -> 4-Aminobutanoate [cytosol] + H+ [cytosol]. 4-aminobutyrate transport in via proton symport (periplasm), encoded by gabP.
- L-Glutamate [periplasm] + H+ [periplasm] <-> L-Glutamate [cytosol] + H+ [cytosol]. L-glutamate transport via proton symport, reversible (periplasm), encoded by gltP.
- L-Glutamate [periplasm] + Sodium [periplasm] -> L-Glutamate [cytosol] + Sodium [cytosol]. Na+/glutamate symport (periplasm), encoded by gltS.
- D-Glyceraldehyde [periplasm] <-> D-Glyceraldehyde [cytosol]. Glyceraldehyde facilitated diffusion (periplasm), encoded by glpF.
- ATP [cytosol] + H2O [cytosol] + Glycine betaine [periplasm] -> ADP [cytosol] + Glycine betaine [cytosol] + H+ [cytosol] + Phosphate [cytosol]. Glycine betaine transport via ABC system (periplasm), encoded by yehW and yehX and yehY and osmF.
- Glycine betaine [periplasm] + H+ [periplasm] -> Glycine betaine [cytosol] + H+ [cytosol]. Glycine betaine transport via proton symport (periplasm), encoded by yeaV or proP.
- ATP [cytosol] + H2O [cytosol] + Glycerol 2-phosphate [periplasm] -> ADP [cytosol] + Glycerol 2-phosphate [cytosol] + H+ [cytosol] + Phosphate [cytosol]. Sn-Glycerol 2-phosphate transport via ABC system (periplasm), encoded by ugpA and ugpB and ugpC and ugpE.
- ATP [cytosol] + H2O [cytosol] + Glycerol 3-phosphate [periplasm] -> ADP [cytosol] + Glycerol 3-phosphate [cytosol] + H+ [cytosol] + Phosphate [cytosol]. Sn-Glycerol 3-phosphate transport via ABC system (periplasm) (EC 3.6.3.20), encoded by ugpA and ugpB and ugpC and ugpE.
- Phosphate [cytosol] + Glycerol 3-phosphate [periplasm] -> Glycerol 3-phosphate [cytosol] + Phosphate [periplasm]. Glycerol-3-phosphate : phosphate antiporter (periplasm), encoded by glpT.
- (R)-Glycerate [periplasm] + H+ [periplasm] <-> (R)-Glycerate [cytosol] + H+ [cytosol]. D-glycerate transport via proton symport, reversible (periplasm), encoded by gudP or garP.
- Glycolate [periplasm] + H+ [periplasm] <-> Glycolate [cytosol] + H+ [cytosol]. Glycolate transport via proton symport, reversible (periplasm), encoded by lldP or glcA.
- Glycolate [periplasm] + Sodium [periplasm] -> Glycolate [cytosol] + Sodium [cytosol]. Glycolate transport via sodium symport (periplasm), encoded by actP.
- Glycerol [cytosol] <-> Glycerol [periplasm]. Glycerol transport via channel (periplasm), encoded by glpF (can also be spontaneous).
- Glycine [periplasm] + H+ [periplasm] -> Glycine [cytosol] + H+ [cytosol]. Glycine transport in via proton symport (periplasm), encoded by cycA or yeaV.
- Glycine [periplasm] + H+ [periplasm] <-> Glycine [cytosol] + H+ [cytosol]. Glycine transport in via proton symport (periplasm), no gene assigned.
- Glycine [periplasm] + Sodium [periplasm] -> Glycine [cytosol] + Sodium [cytosol]. Glycine transport in via sodium symport (periplasm), encoded by yaaJ.
- Guanosine [periplasm] + H+ [periplasm] -> Guanosine [cytosol] + H+ [cytosol]. Guanosine transport in via proton symport (periplasm), encoded by nupG.
- Guanine [periplasm] + H+ [periplasm] -> Guanine [cytosol] + H+ [cytosol]. Guanine transport in via proton symport (periplasm), encoded by xanP.
- Guanine [periplasm] <-> Guanine [cytosol]. Guanine transport via diffusion (periplasm), no gene assigned.
- H2O [periplasm] <-> H2O [cytosol]. H2O transport via diffusion (periplasm), encoded by aqpZ (can also be spontaneous).
- Hydrogen sulfide [cytosol] -> Hydrogen sulfide [periplasm]. H2s transport (periplasm), spontaneous (no gene).
- H2 [periplasm] <-> H2 [cytosol]. Hydrogen transport diffusion (periplasm), spontaneous (no gene).
- 3-hydroxycinnamic acid [periplasm] + H+ [periplasm] <-> 3-hydroxycinnamic acid [cytosol] + H+ [cytosol]. 3-hydroxycinnamic acid transport via proton symport, reversible (periplasm), encoded by mhpT.
- H+ [periplasm] + Hexanoate (n-C6:0) [periplasm] <-> H+ [cytosol] + Hexanoate (n-C6:0) [cytosol]. Hexanoate transport via proton symport, reversible (periplasm), encoded by atoE.
- ATP [cytosol] + H2O [cytosol] + L-Histidine [periplasm] -> ADP [cytosol] + H+ [cytosol] + L-Histidine [cytosol] + Phosphate [cytosol]. L-histidine transport via ABC system (periplasm) (EC 3.6.3.21), encoded by hisJ and hisM and hisP and hisQ.
- H+ [periplasm] + L-Histidine [periplasm] <-> H+ [cytosol] + L-Histidine [cytosol]. L-histidine reversible transport via proton symport (periplasm), encoded by aroP.
- L-Homoserine [cytosol] + H+ [periplasm] -> H+ [cytosol] + L-Homoserine [periplasm]. L-homoserineserine efflux via proton symport, encoded by rhtA or rhtB.
- 3-(3-hydroxy-phenyl)propionate [periplasm] + H+ [periplasm] <-> 3-(3-hydroxy-phenyl)propionate [cytosol] + H+ [cytosol]. 3-(3-hydroxyphenyl)propionate transport via proton symport, reversible (periplasm), encoded by mhpT.
- Hypoxanthine [periplasm] <-> Hypoxanthine [cytosol]. Hypoxanthine transport (periplasm), no gene assigned.
- H+ [periplasm] + L-Idonate [periplasm] <-> H+ [cytosol] + L-Idonate [cytosol]. L-idonate transport via proton symport, reversible (periplasm) (EC 3.6.3), encoded by idnT.
- ATP [cytosol] + H2O [cytosol] + L-Isoleucine [periplasm] -> ADP [cytosol] + H+ [cytosol] + L-Isoleucine [cytosol] + Phosphate [cytosol]. L-isoleucine transport via ABC system (periplasm), encoded by livF and livG and livH and livJ and livM.
- H+ [periplasm] + L-Isoleucine [periplasm] <-> H+ [cytosol] + L-Isoleucine [cytosol]. L-isoleucine reversible transport via proton symport (periplasm), encoded by brnQ.